Tyrosine metabolism in Mesoflavibacter zeaxanthinifaciens DSM 18436
Subsystem of EMBL GEMs Mesoflavibacter zeaxanthinifaciens DSM 18436, a genome-scale metabolic model of Mesoflavibacter zeaxanthinifaciens DSM 18436. It holds 6 reactions and 4 genes.
The model file names no subsystems; reactions are grouped by the subsystem or pathway that their identifiers have in BiGG, VMH, KEGG or MetaCyc, so a group may be only a fragment of its pathway.

1. 4 Hydroxyphenylpyruvateoxygen oxidoreductase (34HPPOR), EC 1.13.11.27
   3-(4-Hydroxyphenyl)pyruvate + O2 => CO2 + Homogentisate  (cytosol)
   Genes: WP_027879597.1

2. Homogentisateoxygen 1 2 oxidoreductase  decyclizing (HGNTOR), EC 1.13.11.5
   O2 + Homogentisate => H+ + 4 Maleylacetoacetate  (cytosol)
   Genes: WP_027879598.1

3. Maleylacetoacetate isomerase (MACACI), EC 5.2.1.2
   4 Maleylacetoacetate => 4 Fumarylacetoacetate  (cytosol)

4. Fumarylacetoacetase (FUMAC), EC 3.7.1.2
   H2O + 4 Fumarylacetoacetate => Acetoacetate + Fumarate + H+  (cytosol)
   Genes: WP_027878783.1

5. 2-hydroxyhepta-2,4-diene-1,7-dioate isomerase (HHDDI)
   2-Hydroxyhepta-2-4-dienedioate <=> 2-Oxohept-3-ene-1,7-dioate  (cytosol)
   Genes: WP_027880097.1

6. 2-oxo-hept-3-ene-1,7-dioate hydratase (OHEDH), EC 4.2.1.-
   H2O + 2-Oxohept-3-ene-1,7-dioate => 2,4-Dihydroxyhept-2-enedioate  (cytosol)

Genes: WP_027879597.1, WP_027878783.1, WP_027879598.1, WP_027880097.1